Pathway: Aminobenzoate degradation - Leptospira interrogans serovar Lai IPAV
KEGG pathway lie00627
Organism: Leptospira interrogans serovar Lai IPAV (Prokaryotes > Bacteria > Spirochaetota > Leptospira)
Derived from the reference map by orthology, which does not show that the pathway is active here.
Class: Metabolism > Xenobiotics biodegradation and metabolism

Reactions:
  Benzoyl phosphate => Benzoate. Benzoyl phosphate + H2O <=> Benzoate + Orthophosphate (R01421, EC 3.6.1.7). Catalysed by acylphosphatase: acyP (LIF_A3177).
  Phenol => 4-Hydroxybenzoate. 4-Hydroxybenzoate <=> Phenol + CO2 (R01238, EC 4.1.1.61). Catalysed by 4-hydroxybenzoate decarboxylase subunit C: ubiD (LIF_A1901).
  Benzamide => Benzoate. Benzamide + H2O <=> Benzoate + Ammonia (R05590, EC 3.5.1.4). Catalysed by amidase: gatA (LIF_A1072).
